BC (cumbof/muODE): UTP and CTP dephosphorylation II
Organism: an organism or community that the file does not name
4 reactions and 5 genes.

- H2O + ATP -> H+ + ADP + Phosphate in the cytosol. ATP phosphohydrolase (protein-secreting) (EC 7.1.2.2), encoded by CP022412_2_2487 or CP022412_2_2891 or CP022412_2_2881.
- ATP + NH3 + UTP -> 2 H+ + ADP + Phosphate + CTP in the cytosol. UTP:ammonia ligase(ADP-forming) (EC 6.3.4.2), encoded by CP022412_2_2351.
- H2O + ATP + L-Glutamine + UTP -> 2 H+ + ADP + Phosphate + L-Glutamate + CTP in the cytosol. UTP:L-glutamine amido-ligase (ADP-forming) (EC 6.3.4.2), encoded by CP022412_2_2351.
- 2 H+ + 2 NADH + O2 -> 2 H2O + 2 NAD in the cytosol. rxn13771 (EC 3.6.1.54), encoded by CP022412_2_1058.